Pathway: Metabolic pathways - Burkholderia pseudomallei 668 (part 6 of 11)
KEGG pathway bpd01100
Organism: Burkholderia pseudomallei 668 (Prokaryotes > Bacteria > Betaproteobacteria > Burkholderia)
Projected from a reference pathway through KEGG orthologs, so not all of it need apply to this organism.

Riboflavin biosynthesis, plants and bacteria, GTP => riboflavin/FMN/FAD (module M00125, partly present)
9. FMN <=> FAD. ATP + FMN <=> Diphosphate + FAD (R00161, EC 2.7.7.2). Catalysed by riboflavin kinase / FMN adenylyltransferase: ribF.

C5 isoprenoid biosynthesis, non-mevalonate pathway (module M00096, partly present)
1. D-Glyceraldehyde 3-phosphate + Pyruvate <=> 1-Deoxy-D-xylulose 5-phosphate. Pyruvate + D-Glyceraldehyde 3-phosphate <=> 1-Deoxy-D-xylulose 5-phosphate + CO2 (R05636, EC 2.2.1.7). Catalysed by 1-deoxy-D-xylulose-5-phosphate synthase: dxs (BURPS668_A2534).
2. 1-Deoxy-D-xylulose 5-phosphate <=> 2-C-Methyl-D-erythritol 4-phosphate. 2-C-Methyl-D-erythritol 4-phosphate + NADP+ <=> 1-Deoxy-D-xylulose 5-phosphate + NADPH + H+ (R05688, EC 1.1.1.267). Catalysed by 1-deoxy-D-xylulose-5-phosphate reductoisomerase: dxr (BURPS668_2431).
3. 2-C-Methyl-D-erythritol 4-phosphate <=> 4-(Cytidine 5'-diphospho)-2-C-methyl-D-erythritol. 2-C-Methyl-D-erythritol 4-phosphate + CTP <=> 4-(Cytidine 5'-diphospho)-2-C-methyl-D-erythritol + Diphosphate (R05633, EC 2.7.7.60). Catalysed by 2-C-methyl-D-erythritol 4-phosphate cytidylyltransferase: ispD (BURPS668_2358).
4. 4-(Cytidine 5'-diphospho)-2-C-methyl-D-erythritol <=> 2-Phospho-4-(cytidine 5'-diphospho)-2-C-methyl-D-erythritol. 4-(Cytidine 5'-diphospho)-2-C-methyl-D-erythritol + ATP <=> 2-Phospho-4-(cytidine 5'-diphospho)-2-C-methyl-D-erythritol + ADP (R05634, EC 2.7.1.148). Catalysed by 4-diphosphocytidyl-2-C-methyl-D-erythritol kinase: ispE (BURPS668_0571).
5. 2-Phospho-4-(cytidine 5'-diphospho)-2-C-methyl-D-erythritol <=> 2-C-Methyl-D-erythritol 2,4-cyclodiphosphate. 2-Phospho-4-(cytidine 5'-diphospho)-2-C-methyl-D-erythritol <=> 2-C-Methyl-D-erythritol 2,4-cyclodiphosphate + CMP (R05637, EC 4.6.1.12). Catalysed by 2-C-methyl-D-erythritol 2,4-cyclodiphosphate synthase: ispF (BURPS668_2357).
6. 2-C-Methyl-D-erythritol 2,4-cyclodiphosphate <=> 1-Hydroxy-2-methyl-2-butenyl 4-diphosphate. 2-C-Methyl-D-erythritol 2,4-cyclodiphosphate + 2 Reduced ferredoxin <=> 1-Hydroxy-2-methyl-2-butenyl 4-diphosphate + H2O + 2 Oxidized ferredoxin (R08689, EC 1.17.7.1). Catalysed by (E)-4-hydroxy-3-methylbut-2-enyl-diphosphate synthase: ispG (BURPS668_2190). Alternatively: 1-Hydroxy-2-methyl-2-butenyl 4-diphosphate + H2O + Oxidized flavodoxin <=> 2-C-Methyl-D-erythritol 2,4-cyclodiphosphate + Reduced flavodoxin (R10859, EC 1.17.7.3). Catalysed by (E)-4-hydroxy-3-methylbut-2-enyl-diphosphate synthase: ispG.
7. 1-Hydroxy-2-methyl-2-butenyl 4-diphosphate <=> Isopentenyl diphosphate. 1-Hydroxy-2-methyl-2-butenyl 4-diphosphate + 2 Reduced ferredoxin + 2 H+ <=> Isopentenyl diphosphate + 2 Oxidized ferredoxin + H2O (R05884, EC 1.17.7.4). Catalysed by 4-hydroxy-3-methylbut-2-en-1-yl diphosphate reductase: ispH (BURPS668_0981), ispH (BURPS668_A3054).
8. Isopentenyl diphosphate <=> Dimethylallyl diphosphate. Reaction R01123. No gene is listed for this step.

Heme biosynthesis, bacteria, glutamyl-tRNA => coproporphyrin III => heme (module M00926, partly present)
1. L-Glutamyl-tRNA(Glu) <=> (S)-4-Amino-5-oxopentanoate. Reaction R04109 (hemA), as in step 2 of module M00121.
2. (S)-4-Amino-5-oxopentanoate <=> 5-Aminolevulinate. Reaction R02272 (hemL, BURPS668_A3060), as in step 3 of module M00121.
3. 5-Aminolevulinate <=> Porphobilinogen. Reaction R00036 (hemB), as in step 4 of module M00121.
4. Porphobilinogen <=> Hydroxymethylbilane. Reaction R00084 (hemC), as in step 5 of module M00121.
5. Hydroxymethylbilane <=> Uroporphyrinogen III. Reaction R03165 (BURPS668_1072), as in step 6 of module M00121.
6. Uroporphyrinogen III <=> Coproporphyrinogen III. Reaction R03197 (hemE), as in step 7 of module M00121.
7. Coproporphyrinogen III <=> Coproporphyrin III. Coproporphyrinogen III + 3 Oxygen <=> Coproporphyrin III + 3 Hydrogen peroxide (R04178, EC 1.3.3.15). Catalysed by protoporphyrinogen/coproporphyrinogen III oxidase: BURPS668_A1808.
8. Coproporphyrin III <=> Fe-coproporphyrin III. Fe-coproporphyrin III + 2 H+ <=> Coproporphyrin III + Fe2+ (R11329, EC 4.99.1.9). Catalysed by protoporphyrin/coproporphyrin ferrochelatase: hemH.
9. Fe-coproporphyrin III <=> Heme. Reaction R11522. No gene is listed for this step.

Phenylacetate degradation, phenylaxetate => acetyl-CoA/succinyl-CoA (module M00878, partly present)
1. Phenylacetic acid <=> Phenylacetyl-CoA. ATP + Phenylacetic acid + CoA <=> AMP + Diphosphate + Phenylacetyl-CoA (R02539, EC 6.2.1.30). Catalysed by phenylacetate-CoA ligase: paaF (BURPS668_3550).
2. Phenylacetyl-CoA <=> 2-(1,2-Epoxy-1,2-dihydrophenyl)acetyl-CoA. Phenylacetyl-CoA + Oxygen + NADPH + H+ <=> 2-(1,2-Epoxy-1,2-dihydrophenyl)acetyl-CoA + H2O + NADP+ (R09838, EC 1.14.13.149). Catalysed by ring-1,2-phenylacetyl-CoA epoxidase subunit PaaA: paaG (BURPS668_3775); ring-1,2-phenylacetyl-CoA epoxidase subunit PaaB: paaH (BURPS668_3776); ring-1,2-phenylacetyl-CoA epoxidase subunit PaaC: paaI (BURPS668_3777); ring-1,2-phenylacetyl-CoA epoxidase subunit PaaD: paaJ (BURPS668_3778); ring-1,2-phenylacetyl-CoA epoxidase subunit PaaE: paaK (BURPS668_3779).
3. 2-(1,2-Epoxy-1,2-dihydrophenyl)acetyl-CoA <=> 2-Oxepin-2(3H)-ylideneacetyl-CoA (R09837, EC 5.3.3.18). Catalysed by 2-(1,2-epoxy-1,2-dihydrophenyl)acetyl-CoA isomerase: paaB (BURPS668_3548).
4. 2-Oxepin-2(3H)-ylideneacetyl-CoA <=> 3-Oxo-5,6-dehydrosuberyl-CoA semialdehyde. Reaction R09836. No gene is listed for this step.
5. 3-Oxo-5,6-dehydrosuberyl-CoA semialdehyde <=> 3-Oxo-5,6-dehydrosuberyl-CoA. Reaction R09820. No gene is listed for this step.
6. 3-Oxo-5,6-dehydrosuberyl-CoA <=> 5-Carboxy-2-pentenoyl-CoA. 3-Oxo-5,6-dehydrosuberyl-CoA + CoA <=> 5-Carboxy-2-pentenoyl-CoA + Acetyl-CoA (R09839, EC 2.3.1.223). Catalysed by 2-(1,2-epoxy-1,2-dihydrophenyl)acetyl-CoA isomerase: paaB.
7. 5-Carboxy-2-pentenoyl-CoA <=> (3S)-3-Hydroxyadipyl-CoA. 5-Carboxy-2-pentenoyl-CoA + H2O <=> (3S)-3-Hydroxyadipyl-CoA (R06942, EC 4.2.1.17). Catalysed by enoyl-CoA hydratase: BURPS668_3544; 3-hydroxyacyl-CoA dehydrogenase / enoyl-CoA hydratase / 3-hydroxybutyryl-CoA epimerase: BURPS668_0075.
8. (3S)-3-Hydroxyadipyl-CoA <=> 3-Oxoadipyl-CoA. (3S)-3-Hydroxyadipyl-CoA + NAD+ <=> 3-Oxoadipyl-CoA + NADH + H+ (R06941, EC 1.1.1.35). Catalysed by 3-hydroxyacyl-CoA dehydrogenase / enoyl-CoA hydratase / 3-hydroxybutyryl-CoA epimerase: BURPS668_0075.
9. 3-Oxoadipyl-CoA <=> Succinyl-CoA. Succinyl-CoA + Acetyl-CoA <=> CoA + 3-Oxoadipyl-CoA (R00829, EC 2.3.1.16). Catalysed by acetyl-CoA acyltransferase: BURPS668_0682.

NAD biosynthesis, tryptophan => quinolinate => NAD (module M00912, partly present)
1. L-Tryptophan <=> L-Formylkynurenine. L-Tryptophan + Oxygen <=> L-Formylkynurenine (R00678, EC 1.13.11.11). Catalysed by tryptophan 2,3-dioxygenase: kynA (BURPS668_0892).
2. L-Formylkynurenine <=> L-Kynurenine. L-Formylkynurenine + H2O <=> Formate + L-Kynurenine (R01959, EC 3.5.1.9). Catalysed by arylformamidase: BURPS668_1574; arylformamidase: kynB (BURPS668_0894).
3. L-Kynurenine <=> 3-Hydroxy-L-kynurenine. Reaction R01960. No gene is listed for this step.
4. 3-Hydroxy-L-kynurenine <=> 3-Hydroxyanthranilate. 3-Hydroxy-L-kynurenine + H2O <=> 3-Hydroxyanthranilate + L-Alanine (R02668, EC 3.7.1.3). Catalysed by kynureninase: kynU (BURPS668_0893).
5. 3-Hydroxyanthranilate <=> 2-Amino-3-carboxymuconate semialdehyde. Reaction R02665. No gene is listed for this step.
6. 2-Amino-3-carboxymuconate semialdehyde <=> Quinolinate. Quinolinate + H2O <=> 2-Amino-3-carboxymuconate semialdehyde (R04293). Non-enzymatic.
7. Quinolinate <=> Nicotinate D-ribonucleotide. Reaction R03348 (nadC), as in step 3 of module M00115.
8. Nicotinate D-ribonucleotide <=> Deamino-NAD+. Reaction R03005 (nadD), as in step 4 of module M00115.
9. Deamino-NAD+ <=> NAD+. Reaction R00189 (nadE_2), as in step 5 of module M00115. Alternatively: Reaction R00257 (nadE_1), as in step 5 of module M00115.

De novo pyrimidine biosynthesis, glutamine (+ PRPP) => UMP (module M00051, partly present)
1. L-Glutamine <=> Carbamoyl phosphate. 2 ATP + L-Glutamine + HCO3- + H2O <=> 2 ADP + Orthophosphate + L-Glutamate + Carbamoyl phosphate (R00575, EC 6.3.5.5). Catalysed by carbamoyl-phosphate synthase large subunit: carB (BURPS668_1477); carbamoyl-phosphate synthase small subunit: carA (BURPS668_1475).
2. Carbamoyl phosphate <=> N-Carbamoyl-L-aspartate. Carbamoyl phosphate + L-Aspartate <=> Orthophosphate + N-Carbamoyl-L-aspartate (R01397, EC 2.1.3.2). Catalysed by aspartate carbamoyltransferase catalytic subunit: pyrB (BURPS668_3109), pyrB (BURPS668_A1687).
3. N-Carbamoyl-L-aspartate <=> (S)-Dihydroorotate. (S)-Dihydroorotate + H2O <=> N-Carbamoyl-L-aspartate (R01993, EC 3.5.2.3). Catalysed by dihydroorotase: pyrC_1 (BURPS668_3108), pyrC_2 (BURPS668_3382).
4. (S)-Dihydroorotate <=> Orotate. (S)-Dihydroorotate + Quinone <=> Orotate + Hydroquinone (R01868, EC 1.3.5.2). Catalysed by dihydroorotate dehydrogenase: pyrD (BURPS668_1809).
5. Orotate + 5-Phospho-alpha-D-ribose 1-diphosphate <=> Orotidine 5'-phosphate. Orotidine 5'-phosphate + Diphosphate <=> Orotate + 5-Phospho-alpha-D-ribose 1-diphosphate (R01870, EC 2.4.2.10). Catalysed by orotate phosphoribosyltransferase: pyrE (BURPS668_3789).
6. Orotidine 5'-phosphate <=> UMP. Orotidine 5'-phosphate <=> UMP + CO2 (R00965, EC 4.1.1.23). Catalysed by orotidine-5'-phosphate decarboxylase: pyrF (BURPS668_3443).

Thiamine biosynthesis, prokaryotes, AIR (+ DXP/glycine) => TMP/TPP (module M00895, partly present)
1. Sulfur-carrier protein <=> Adenylyl-[sulfur-carrier protein]. Reaction R07459. No gene is listed for this step.
2. Adenylyl-[sulfur-carrier protein] <=> Thiocarboxy-[sulfur-carrier protein]. Reaction R07461. No gene is listed for this step.
3. New starting compound: Glycine <=> Iminoglycine. Glycine + Oxygen <=> Iminoglycine + Hydrogen peroxide (R07463, EC 1.4.3.19). Catalysed by glycine oxidase: thiO (BURPS668_3681).
4. 1-Deoxy-D-xylulose 5-phosphate + Iminoglycine + Thiocarboxy-[sulfur-carrier protein] <=> 2-[(2R,5Z)-2-Carboxy-4-methylthiazol-5(2H)-ylidene]ethyl phosphate. 1-Deoxy-D-xylulose 5-phosphate + Iminoglycine + Thiocarboxy-[sulfur-carrier protein] <=> 2-[(2R,5Z)-2-Carboxy-4-methylthiazol-5(2H)-ylidene]ethyl phosphate + Sulfur-carrier protein + 2 H2O (R10247, EC 2.8.1.10). Catalysed by thiazole synthase: thiG (BURPS668_3679).
5. 2-[(2R,5Z)-2-Carboxy-4-methylthiazol-5(2H)-ylidene]ethyl phosphate <=> 2-(2-Carboxy-4-methylthiazol-5-yl)ethyl phosphate. Reaction R09977. No gene is listed for this step.
6. New starting compound: Aminoimidazole ribotide <=> 4-Amino-2-methyl-5-(phosphooxymethyl)pyrimidine. Aminoimidazole ribotide + S-Adenosyl-L-methionine <=> 4-Amino-2-methyl-5-(phosphooxymethyl)pyrimidine + 5'-Deoxyadenosine + L-Methionine + Formate + CO (R03472, EC 4.1.99.17). Catalysed by phosphomethylpyrimidine synthase: thiC (BURPS668_1395).
7. 4-Amino-2-methyl-5-(phosphooxymethyl)pyrimidine <=> 4-Amino-5-hydroxymethyl-2-methylpyrimidine diphosphate. Reaction R04509 (thiD, BURPS668_3116), as in step 3 of module M00899.
8. 4-Amino-5-hydroxymethyl-2-methylpyrimidine diphosphate + 2-(2-Carboxy-4-methylthiazol-5-yl)ethyl phosphate <=> Thiamin monophosphate. 4-Amino-5-hydroxymethyl-2-methylpyrimidine diphosphate + 2-(2-Carboxy-4-methylthiazol-5-yl)ethyl phosphate <=> Thiamin monophosphate + Diphosphate + CO2 (R10712, EC 2.5.1.3). Catalysed by thiamine-phosphate pyrophosphorylase: thiE, BURPS668_A2576.
9. Thiamin monophosphate <=> Thiamin diphosphate. ATP + Thiamin monophosphate <=> ADP + Thiamin diphosphate (R00617, EC 2.7.4.16). Catalysed by thiamine-monophosphate kinase: thiL (BURPS668_3440).

Pyridoxal phosphate biosynthesis, erythrose-4P => pyridoxal-P (module M00124, partly present)
1. D-Erythrose 4-phosphate <=> 4-Phospho-D-erythronate. Reaction R01825. No gene is listed for this step.
2. 4-Phospho-D-erythronate <=> 2-Oxo-3-hydroxy-4-phosphobutanoate. Reaction R04210. No gene is listed for this step.
3. 2-Oxo-3-hydroxy-4-phosphobutanoate <=> O-Phospho-4-hydroxy-L-threonine. O-Phospho-4-hydroxy-L-threonine + 2-Oxoglutarate <=> 2-Oxo-3-hydroxy-4-phosphobutanoate + L-Glutamate (R05085, EC 2.6.1.52). Catalysed by phosphoserine aminotransferase: BURPS668_2512, serC.
4. O-Phospho-4-hydroxy-L-threonine <=> 2-Amino-3-oxo-4-phosphonooxybutyrate. O-Phospho-4-hydroxy-L-threonine + NAD+ <=> 2-Amino-3-oxo-4-phosphonooxybutyrate + NADH + H+ (R05681, EC 1.1.1.262). Catalysed by 4-hydroxythreonine-4-phosphate dehydrogenase: pdxA (BURPS668_0694).
5. 2-Amino-3-oxo-4-phosphonooxybutyrate <=> 3-Amino-2-oxopropyl phosphate. 2-Amino-3-oxo-4-phosphonooxybutyrate <=> 3-Amino-2-oxopropyl phosphate + CO2 (R07406, EC 1.1.1.262). Catalysed by 4-hydroxythreonine-4-phosphate dehydrogenase: pdxA.
6. 3-Amino-2-oxopropyl phosphate <=> Pyridoxine phosphate. 3-Amino-2-oxopropyl phosphate + 1-Deoxy-D-xylulose 5-phosphate <=> Pyridoxine phosphate + Orthophosphate + 2 H2O (R05838, EC 2.6.99.2). Catalysed by pyridoxine 5-phosphate synthase: pdxJ (BURPS668_2776).
7. Pyridoxine phosphate <=> Pyridoxal phosphate. Pyridoxine phosphate + Oxygen <=> Hydrogen peroxide + Pyridoxal phosphate (R00278, EC 1.4.3.5). Catalysed by pyridoxamine 5'-phosphate oxidase: pdxH (BURPS668_0901).

Denitrification, nitrate => nitrogen (module M00529, partly present)
1. Nitrate <=> Nitrite. Reaction R00798 (narG, narH, narB, narI), as in step 1 of module M00531.
2. Nitrite <=> Nitric oxide. Nitric oxide + H2O + Ferricytochrome c <=> Nitrite + Ferrocytochrome c + H+ (R00783, EC 1.7.2.1). Catalysed by nitrite reductase (NO-forming): BURPS668_A2061, nirK (BURPS668_A2107). Alternatively: Nitric oxide + H2O + Oxidized azurin <=> Nitrite + Reduced azurin + H+ (R00785, EC 1.7.2.1). Catalysed by nitrite reductase (NO-forming): BURPS668_A2061, nirK.
3. Nitric oxide <=> Nitrous oxide. 2 Nitric oxide + 2 Ferrocytochrome c + 2 H+ <=> Nitrous oxide + 2 Ferricytochrome c + H2O (R00294, EC 1.7.2.5). Catalysed by nitric oxide reductase subunit B: BURPS668_2680, BURPS668_A2060.
4. Nitrous oxide <=> Nitrogen. Nitrogen + 2 Ferricytochrome c + H2O <=> Nitrous oxide + 2 Ferrocytochrome c + 2 H+ (R02804, EC 1.7.2.4). Catalysed by nitrous-oxide reductase: nosZ (BURPS668_2060).

Purine degradation, xanthine => urea (module M00546, partly present)
1. Xanthine <=> Urate. Reaction R02103 (xdhA, xdhB), as in step 7 of module M00958.
2. Urate <=> 5-Hydroxyisourate. Reaction R02106 or R09514. No gene is listed for this step.
3. 5-Hydroxyisourate <=> 5-Hydroxy-2-oxo-4-ureido-2,5-dihydro-1H-imidazole-5-carboxylate. 5-Hydroxyisourate + H2O <=> 5-Hydroxy-2-oxo-4-ureido-2,5-dihydro-1H-imidazole-5-carboxylate (R06601, EC 3.5.2.17). Catalysed by 5-hydroxyisourate hydrolase: uraH (BURPS668_2383).
4. 5-Hydroxy-2-oxo-4-ureido-2,5-dihydro-1H-imidazole-5-carboxylate <=> (S)-Allantoin. 5-Hydroxy-2-oxo-4-ureido-2,5-dihydro-1H-imidazole-5-carboxylate <=> (S)-Allantoin + CO2 (R06604, EC 4.1.1.97). Catalysed by 2-oxo-4-hydroxy-4-carboxy-5-ureidoimidazoline decarboxylase: BURPS668_2387.
5. (S)-Allantoin <=> Allantoate. (S)-Allantoin + H2O <=> Allantoate (R02425, EC 3.5.2.5). Catalysed by allantoinase: BURPS668_2388.
6. Allantoate <=> Urea. Allantoate + H2O <=> (S)-Ureidoglycolate + Urea (R02422, EC 3.5.3.4). Catalysed by allantoicase: alc (BURPS668_2386), alc (BURPS668_3422).

Glucuronate degradation, glucuronate => pyruvate + glyceraldehyde-3P (module M00061, partly present)
1. D-Glucuronate <=> D-Fructuronate. Reaction R01482. No gene is listed for this step.
2. D-Fructuronate <=> D-Mannonate. D-Mannonate + NAD+ <=> D-Fructuronate + NADH + H+ (R02454, EC 1.1.1.57). Catalysed by fructuronate reductase: BURPS668_A2094.
3. D-Mannonate <=> 2-Dehydro-3-deoxy-D-gluconate. D-Mannonate <=> 2-Dehydro-3-deoxy-D-gluconate + H2O (R05606, EC 4.2.1.8). Catalysed by mannonate dehydratase: rspA (BURPS668_A2096).
4. 2-Dehydro-3-deoxy-D-gluconate <=> 2-Dehydro-3-deoxy-6-phospho-D-gluconate. ATP + 2-Dehydro-3-deoxy-D-gluconate <=> ADP + 2-Dehydro-3-deoxy-6-phospho-D-gluconate (R01541, EC 2.7.1.45). Catalysed by 2-dehydro-3-deoxygluconokinase: BURPS668_2096, BURPS668_2161.
5. 2-Dehydro-3-deoxy-6-phospho-D-gluconate <=> Pyruvate + D-Glyceraldehyde 3-phosphate. Reaction R05605 (eda), as in step 4 of module M00008.

Trehalose biosynthesis, D-glucose-1P => trehalose (module M00565, partly present)
1. D-Glucose 1-phosphate <=> ADP-glucose. Reaction R00948. No gene is listed for this step.
2. ADP-glucose <=> Amylose. Reaction R02421. No gene is listed for this step.
3. Amylose <=> Starch (R02110, EC 2.4.1.18). Catalysed by 1,4-alpha-glucan branching enzyme: glgB (BURPS668_1543).
4. Starch <=> Maltodextrin. Starch + n H2O <=> (n+1) Maltodextrin (R11261, EC 3.2.1.68). Catalysed by isoamylase: glgX (BURPS668_1542).
5. Maltodextrin <=> 1-alpha-D-[(1->4)-alpha-D-Glucosyl](n-1)-alpha-D-glucopyranoside (R01824, EC 5.4.99.15). Catalysed by (1->4)-alpha-D-glucan 1-alpha-D-glucosylmutase: BURPS668_1539.
6. 1-alpha-D-[(1->4)-alpha-D-Glucosyl](n-1)-alpha-D-glucopyranoside <=> alpha,alpha-Trehalose. 1-alpha-D-[(1->4)-alpha-D-Glucosyl](n-1)-alpha-D-glucopyranoside + H2O <=> alpha,alpha-Trehalose + Maltodextrin (R11256, EC 3.2.1.141). Catalysed by maltooligosyltrehalose trehalohydrolase: treZ (BURPS668_1541).

Ketone body biosynthesis, acetyl-CoA => acetoacetate/3-hydroxybutyrate/acetone (module M00088, partly present)
1. Acetyl-CoA <=> Acetoacetyl-CoA. Reaction R00238 (BURPS668_0074, BURPS668_0396, bktB, phbA, BURPS668_2292, BURPS668_0682), as in step 28 of module M00087.
2. Acetoacetyl-CoA + Acetyl-CoA <=> (S)-3-Hydroxy-3-methylglutaryl-CoA. Reaction R01978. No gene is listed for this step.
3. (S)-3-Hydroxy-3-methylglutaryl-CoA <=> Acetoacetate + Acetyl-CoA. Reaction R01360 (mvaB), as in step 8 of module M00036.
4. Acetoacetate <=> (R)-3-Hydroxybutanoate. (R)-3-Hydroxybutanoate + NAD+ <=> Acetoacetate + NADH + H+ (R01361, EC 1.1.1.30). Catalysed by 3-hydroxybutyrate dehydrogenase: bdhA (BURPS668_A0023), bdhA (BURPS668_A0602).
5. From the product of step 3: Acetoacetate <=> Acetone. Acetoacetate <=> Acetone + CO2 (R01366, EC 4.1.1.4). Catalysed by acetoacetate decarboxylase: BURPS668_A0024.

CDP-Tyv biosynthesis, Glc-1P => CDP-Par => CDP-Tyv (module M01029, partly present)
1. D-Glucose 1-phosphate <=> CDP-glucose. CTP + D-Glucose 1-phosphate <=> Diphosphate + CDP-glucose (R00956, EC 2.7.7.33). Catalysed by glucose-1-phosphate cytidylyltransferase: rfbF (BURPS668_A0662).
2. CDP-glucose <=> CDP-4-dehydro-6-deoxy-D-glucose. CDP-glucose <=> CDP-4-dehydro-6-deoxy-D-glucose + H2O (R02426, EC 4.2.1.45). Catalysed by CDP-glucose 4,6-dehydratase: rfbG (BURPS668_A0663).
3. CDP-4-dehydro-6-deoxy-D-glucose <=> CDP-4-dehydro-3,6-dideoxy-D-glucose. CDP-4-dehydro-3,6-dideoxy-D-glucose + NAD+ + H2O <=> CDP-4-dehydro-6-deoxy-D-glucose + NADH + H+ (R03391, EC 1.17.1.1). Catalysed by CDP-4-dehydro-6-deoxyglucose reductase, E3: BURPS668_0990; CDP-4-dehydro-6-deoxyglucose reductase, E1: rfbH (BURPS668_A0664). Alternatively: CDP-4-dehydro-3,6-dideoxy-D-glucose + NADP+ + H2O <=> CDP-4-dehydro-6-deoxy-D-glucose + NADPH + H+ (R03392, EC 1.17.1.1). Catalysed by CDP-4-dehydro-6-deoxyglucose reductase, E3: BURPS668_0990; CDP-4-dehydro-6-deoxyglucose reductase, E1: rfbH.
4. CDP-4-dehydro-3,6-dideoxy-D-glucose <=> CDP-3,6-dideoxy-D-glucose. Reaction R04265. No gene is listed for this step.
5. CDP-3,6-dideoxy-D-glucose <=> CDP-3,6-dideoxy-D-mannose. Reaction R04266. No gene is listed for this step.

GABA (gamma-Aminobutyrate) shunt (module M00027, partly present)
1. L-Glutamate <=> 4-Aminobutanoate. Reaction R00261. No gene is listed for this step.
2. 4-Aminobutanoate <=> Succinate semialdehyde. 4-Aminobutanoate + 2-Oxoglutarate <=> Succinate semialdehyde + L-Glutamate (R01648, EC 2.6.1.19). Catalysed by 4-aminobutyrate aminotransferase: gabT (BURPS668_A0494).
3. Succinate semialdehyde <=> Succinate. Succinate semialdehyde + NAD+ + H2O <=> Succinate + NADH + H+ (R00713, EC 1.2.1.16). Catalysed by succinate-semialdehyde dehydrogenase / glutarate-semialdehyde dehydrogenase: BURPS668_A0492. Alternatively: Succinate semialdehyde + NADP+ + H2O <=> Succinate + NADPH + H+ (R00714, EC 1.2.1.16, 1.2.1.79). Catalysed by succinate-semialdehyde dehydrogenase / glutarate-semialdehyde dehydrogenase: BURPS668_A0492.

Methionine degradation (module M00035, partly present)
1. L-Methionine <=> S-Adenosyl-L-methionine. Orthophosphate + Diphosphate + S-Adenosyl-L-methionine <=> ATP + L-Methionine + H2O (R00177, EC 2.5.1.6). Catalysed by S-adenosylmethionine synthetase: metK (BURPS668_0199).
2. S-Adenosyl-L-methionine <=> S-Adenosyl-L-homocysteine. S-Adenosyl-L-methionine + DNA cytosine <=> S-Adenosyl-L-homocysteine + 5-Methylcytosine in DNA (R04858, EC 2.1.1.37). Catalysed by DNA (cytosine-5)-methyltransferase 1: BURPS668_3504.
3. S-Adenosyl-L-homocysteine <=> L-Homocysteine. S-Adenosyl-L-homocysteine + H2O <=> Adenosine + L-Homocysteine (R00192, EC 3.13.2.1). Catalysed by adenosylhomocysteinase: ahcY (BURPS668_3838).
4. L-Serine + L-Homocysteine <=> L-Cystathionine. Reaction R01290. No gene is listed for this step.

Polyamine biosynthesis, arginine => agmatine => putrescine => spermidine (module M00133, partly present)
1. L-Arginine <=> Agmatine. L-Arginine <=> Agmatine + CO2 (R00566, EC 4.1.1.19). Catalysed by arginine decarboxylase: BURPS668_1058.
2. Agmatine <=> Putrescine. Agmatine + H2O <=> Putrescine + Urea (R01157, EC 3.5.3.11). Catalysed by agmatinase: speB (BURPS668_A0735).
3. New starting compound: S-Adenosyl-L-methionine <=> S-Adenosylmethioninamine. Reaction R00178. No gene is listed for this step.
4. S-Adenosylmethioninamine + Putrescine <=> Spermidine. S-Adenosylmethioninamine + Putrescine <=> 5'-Methylthioadenosine + Spermidine (R01920, EC 2.5.1.16). Catalysed by spermidine synthase: speE (BURPS668_3433), BURPS668_A1622.

GABA biosynthesis, prokaryotes, putrescine => GABA (module M00136, partly present)
1. Putrescine <=> gamma-L-Glutamylputrescine. Reaction R07414. No gene is listed for this step.
2. gamma-L-Glutamylputrescine <=> gamma-Glutamyl-gamma-aminobutyraldehyde. gamma-L-Glutamylputrescine + H2O + Oxygen <=> gamma-Glutamyl-gamma-aminobutyraldehyde + Ammonia + Hydrogen peroxide (R07415, EC 1.4.3.-). Catalysed by gamma-glutamylputrescine oxidase: BURPS668_A0720, BURPS668_A2086.
3. gamma-Glutamyl-gamma-aminobutyraldehyde <=> 4-(L-gamma-Glutamylamino)butanoate. gamma-Glutamyl-gamma-aminobutyraldehyde + NAD+ + H2O <=> 4-(L-gamma-Glutamylamino)butanoate + NADH + H+ (R07417, EC 1.2.1.99). Catalysed by 4-(gamma-glutamylamino)butanal dehydrogenase: BURPS668_A0734. Alternatively: gamma-Glutamyl-gamma-aminobutyraldehyde + NADP+ + H2O <=> 4-(L-gamma-Glutamylamino)butanoate + NADPH + H+ (R07418, EC 1.2.1.99). Catalysed by 4-(gamma-glutamylamino)butanal dehydrogenase: BURPS668_A0734.
4. 4-(L-gamma-Glutamylamino)butanoate <=> 4-Aminobutanoate. Reaction R07419. No gene is listed for this step.

C1-unit interconversion, prokaryotes (module M00140, partly present)
1. Tetrahydrofolate <=> 5,10-Methylenetetrahydrofolate. Reaction R00945 (glyA_1, glyA_2), as in step 4 of module M00975.
2. 5,10-Methylenetetrahydrofolate <=> 5,10-Methenyltetrahydrofolate. 5,10-Methylenetetrahydrofolate + NADP+ <=> 5,10-Methenyltetrahydrofolate + NADPH (R01220, EC 1.5.1.5). Catalysed by methylenetetrahydrofolate dehydrogenase (NADP+) / methenyltetrahydrofolate cyclohydrolase: folD (BURPS668_2616).
3. 5,10-Methenyltetrahydrofolate <=> 10-Formyltetrahydrofolate. 5,10-Methenyltetrahydrofolate + H2O <=> 10-Formyltetrahydrofolate + H+ (R01655, EC 3.5.4.9). Catalysed by methylenetetrahydrofolate dehydrogenase (NADP+) / methenyltetrahydrofolate cyclohydrolase: folD.
4. 10-Formyltetrahydrofolate <=> Tetrahydrofolate. Reaction R00943. No gene is listed for this step.

Isoleucine biosynthesis, pyruvate => 2-oxobutanoate (module M00535, partly present)
1. Pyruvate <=> (R)-2-Methylmalate. Reaction R07399. No gene is listed for this step.
2. (R)-2-Methylmalate <=> 2-Methylmaleate. (R)-2-Methylmalate <=> 2-Methylmaleate + H2O (R03896, EC 4.2.1.35). Catalysed by 3-isopropylmalate/(R)-2-methylmalate dehydratase large subunit: leuC; 3-isopropylmalate/(R)-2-methylmalate dehydratase small subunit: leuD.
3. 2-Methylmaleate <=> D-erythro-3-Methylmalate. 2-Methylmaleate + H2O <=> D-erythro-3-Methylmalate (R03898, EC 4.2.1.35). Catalysed by 3-isopropylmalate/(R)-2-methylmalate dehydratase large subunit: leuC; 3-isopropylmalate/(R)-2-methylmalate dehydratase small subunit: leuD.
4. D-erythro-3-Methylmalate <=> 2-Oxobutanoate. 2-Oxobutanoate + CO2 + NADH + H+ <=> D-erythro-3-Methylmalate + NAD+ (R00994, EC 1.1.1.85). Catalysed by 3-isopropylmalate dehydrogenase: leuB.

Und-P-alpha-L-Ara4N biosynthesis, UDP-Glc => UDP-L-Ara4FN => Und-P-alpha-L-Ara4N (module M00761, partly present)
1. UDP-glucose <=> UDP-glucuronate. UDP-glucose + H2O + 2 NAD+ <=> UDP-glucuronate + 2 NADH + 2 H+ (R00286, EC 1.1.1.22). Catalysed by UDPglucose 6-dehydrogenase: rkpK (BURPS668_2878), udg (BURPS668_A2622).
2. UDP-glucuronate <=> UDP-L-Ara4O. Reaction R07658. No gene is listed for this step.
3. UDP-L-Ara4O <=> UDP-L-Ara4N. Reaction R07659. No gene is listed for this step.
4. UDP-L-Ara4N <=> UDP-L-Ara4FN. Reaction R07660. No gene is listed for this step.
5. UDP-L-Ara4FN <=> Undecaprenyl phosphate alpha-L-Ara4FN. UDP-L-Ara4FN + di-trans,poly-cis-Undecaprenyl phosphate <=> Undecaprenyl phosphate alpha-L-Ara4FN + UDP (R07661, EC 2.4.2.53). Catalysed by undecaprenyl-phosphate 4-deoxy-4-formamido-L-arabinose transferase: arnC (BURPS668_2238).
6. Undecaprenyl phosphate alpha-L-Ara4FN <=> Undecaprenyl phosphate alpha-L-Ara4N. Undecaprenyl phosphate alpha-L-Ara4FN + H2O <=> Undecaprenyl phosphate alpha-L-Ara4N + Formate (R07662, EC 3.5.1.-). Catalysed by undecaprenyl phosphate-alpha-L-ara4FN deformylase: BURPS668_2241.

C10-C20 isoprenoid biosynthesis, bacteria (module M00364, partly present)
1. Dimethylallyl diphosphate + Isopentenyl diphosphate <=> Geranyl diphosphate. Dimethylallyl diphosphate + Isopentenyl diphosphate <=> Diphosphate + Geranyl diphosphate (R01658, EC 2.5.1.1). Catalysed by farnesyl diphosphate synthase: ispA (BURPS668_A1720), ispA (BURPS668_A2535).
2. Geranyl diphosphate + Isopentenyl diphosphate <=> trans,trans-Farnesyl diphosphate. Geranyl diphosphate + Isopentenyl diphosphate <=> Diphosphate + trans,trans-Farnesyl diphosphate (R02003, EC 2.5.1.10). Catalysed by farnesyl diphosphate synthase: ispA.
3. trans,trans-Farnesyl diphosphate + Isopentenyl diphosphate <=> Geranylgeranyl diphosphate. Reaction R02061. No gene is listed for this step.

Galactose degradation, Leloir pathway, galactose => alpha-D-glucose-1P (module M00632, partly present)
1. D-Galactose <=> alpha-D-Galactose (R10619, EC 5.1.3.3). Catalysed by aldose 1-epimerase: BURPS668_3444.
2. alpha-D-Galactose <=> alpha-D-Galactose 1-phosphate. Reaction R01092. No gene is listed for this step.
3. alpha-D-Galactose 1-phosphate + UDP-glucose <=> UDP-alpha-D-galactose + D-Glucose 1-phosphate. Reaction R00955. No gene is listed for this step.
4. UDP-alpha-D-galactose <=> UDP-glucose. UDP-glucose <=> UDP-alpha-D-galactose (R00291, EC 5.1.3.2). Catalysed by UDP-glucose 4-epimerase: galE (BURPS668_3087).

Dimethylsulfoniopropionate (DMSP) degradation, demethylation pathway, DMSP => methanethiol (module M00990, partly present)
1. S,S-Dimethyl-beta-propiothetin <=> 3-(Methylthio)propanoate. Reaction R10333. No gene is listed for this step.
2. 3-(Methylthio)propanoate <=> 3-(Methylthio)propanoyl-CoA. ATP + 3-(Methylthio)propanoate + CoA <=> AMP + Diphosphate + 3-(Methylthio)propanoyl-CoA (R10820, EC 6.2.1.44). Catalysed by 3-(methylthio)propionyl---CoA ligase: BURPS668_2296, BURPS668_A1076.
3. 3-(Methylthio)propanoyl-CoA <=> 3-(Methylthio)acryloyl-CoA. 3-(Methylthio)propanoyl-CoA + Acceptor <=> 3-(Methylthio)acryloyl-CoA + Reduced acceptor (R11130, EC 1.3.99.41). Catalysed by 3-(methylsulfanyl)propanoyl-CoA dehydrogenase: BURPS668_0680, BURPS668_2865.
4. 3-(Methylthio)acryloyl-CoA <=> Methanethiol + Acetaldehyde. Reaction R10936. No gene is listed for this step.

Further reactions
* 3-Oxopropanoate <=> 3-Hydroxypropanoate. 3-Hydroxypropanoate + NADP+ <=> 3-Oxopropanoate + NADPH + H+ (R09289, EC 1.1.1.-). Catalysed by 3-hydroxypropanoate dehydrogenase: BURPS668_A1299; 3-hydroxy acid dehydrogenase / malonic semialdehyde reductase: BURPS668_3198.
* 3-Hydroxypropionyl-CoA <=> Propenoyl-CoA. 3-Hydroxypropionyl-CoA <=> Propenoyl-CoA + H2O (R03045, EC 4.2.1.17). Catalysed by enoyl-CoA hydratase: BURPS668_3544; 3-hydroxyacyl-CoA dehydrogenase / enoyl-CoA hydratase / 3-hydroxybutyryl-CoA epimerase: BURPS668_0075.
* (3S)-Citramalyl-CoA <=> Acetyl-CoA + Pyruvate (R00237, EC 4.1.3.25). Catalysed by (S)-citramalyl-CoA lyase: cilB (BURPS668_A2305).
